Carbon fixation pathways in prokaryotes in Desulfotomaculum carboxydivorans (strain DSM 14880 / VKM B-2319 / CO-1-SRB)
Subsystem of Path2Models BMID000000141826, a genome-scale metabolic model of Desulfotomaculum carboxydivorans (strain DSM 14880 / VKM B-2319 / CO-1-SRB). It holds 23 reactions and 59 genes.
The model assigns no subsystems; reactions are grouped by the KEGG pathway of their KEGG reaction, so a group may be only a fragment of its pathway. Arrows are two-way because the pipeline did not curate directions.

1. Succinate:CoA ligase (ADP-forming), EC 6.2.1.4, 6.2.1.5
   ADP + phosphate + succinyl-CoA(5-) <=> CoA + succinate(2-) + ATP  (intracellular)
   Genes: Desca_1331 or Desca_1332
   KEGG R00405

2. Succinate:(acceptor) oxidoreductase, EC 1.3.5.1, 1.3.99.1
   H(+) + succinate(2-) + FAD <=> H(+) + FADH2 + fumarate(2-)  (intracellular)
   Genes: Desca_1387 or Desca_1388 or Desca_1389
   KEGG R00408

3. (S)-malate hydro-lyase (fumarate-forming), EC 4.2.1.2
   H2O + fumarate(2-) <=> (S)-malate  (intracellular)
   Genes: Desca_1391 or Desca_1392 or MetaCyc_GHXC_1449_MONOMER or MetaCyc_GHXC_1450_MONOMER
   KEGG R01082

4. (S)-malate:NAD+ oxidoreductase, EC 1.1.1.299, 1.1.1.37, 1.1.1.38
   H(+) + NADH(2-) + oxaloacetate <=> NAD(+) + (S)-malate  (intracellular)
   Genes: Desca_1386
   KEGG R00342

5. succinyl-CoA:malate CoA-transferase, EC 2.8.3.-
   succinyl-CoA(5-) + (S)-malate <=> (S)-malyl-CoA + succinate(2-)  (intracellular)
   Genes: Desca_1331 or Desca_1332
   KEGG R00406

6. 5-methyltetrahydrofolate:NAD+ oxidoreductase, EC 1.5.1.20
   H(+) + NADH(2-) + (6R)-5,10-methylenetetrahydrofolate <=> 5-methyltetrahydrofolate(2-) + NAD(+)  (intracellular)
   Genes: Desca_1582 or MetaCyc_GHXC_1647_MONOMER
   KEGG R07168

7. acetyl-CoA:phosphate acetyltransferase, EC 2.3.1.8
   CoA + acetyl phosphate(2-) <=> acetyl-CoA(4-) + phosphate  (intracellular)
   Genes: Desca_1058 or MetaCyc_GHXC_1114_MONOMER
   KEGG R00230

8. Acetate:CoA ligase (AMP-forming), EC 6.2.1.1
   diphosphate(3-) + AMP + acetyl-CoA(4-) <=> CoA + acetate + ATP  (intracellular)
   Genes: Desca_0484 or MetaCyc_GHXC_518_MONOMER
   KEGG R00235

9. ATP:acetate phosphotransferase, EC 2.7.2.1, 2.7.2.15
   acetyl phosphate(2-) + ADP <=> acetate + ATP  (intracellular)
   Genes: Desca_1059 or MetaCyc_GHXC_1115_MONOMER
   KEGG R00315

10. Acetyl-CoA:carbon-dioxide ligase (ADP-forming), EC 6.4.1.2
   H(+) + malonyl-CoA(5-) + ADP + phosphate <=> acetyl-CoA(4-) + ATP + bicarbonate  (intracellular)
   Genes: Desca_1698 or Desca_1699 or Desca_2116
   KEGG R00742

11. Pyruvate:carbon-dioxide ligase (ADP-forming), EC 6.4.1.1
   pyruvate + ATP + bicarbonate <=> H(+) + oxaloacetate + ADP + phosphate  (intracellular)
   Genes: Desca_2117 or MetaCyc_GHXC_2191_MONOMER or MetaCyc_GHXC_2192_MONOMER
   KEGG R00344

12. pyruvate:ferredoxin 2-oxidoreductase (CoA-acetylating), EC 1.2.7.-, 1.2.7.1
   H(+) + CO(2) + reduced ferredoxin + acetyl-CoA(4-) <=> CoA + oxidized ferredoxin + pyruvate  (intracellular)
   Genes: Desca_0146 or Desca_0393 or Desca_0770 or Desca_0771 or MetaCyc_GHXC_48_MONOMER or MetaCyc_GHXC_2157_MONOMER
   KEGG R01196

13. 2-oxoglutarate:ferredoxin oxidoreductase (decarboxylating), EC 1.2.7.3
   2 H(+) + CO(2) + 2 reduced ferredoxin + succinyl-CoA(5-) <=> CoA + 2 oxidized ferredoxin + 2-oxoglutarate  (intracellular)
   Genes: Desca_0033 or Desca_0034 or Desca_0035 or Desca_0036 or Desca_1321 or Desca_1322 or Desca_1323 or Desca_1324 or Desca_2082 or Desca_2083 or Desca_2084 or Desca_2085 or Desca_0146 or Desca_0393
   KEGG R01197

14. Isocitrate:NADP+ oxidoreductase (decarboxylating), EC 1.1.1.42
   CO(2) + 2-oxoglutarate + NADPH <=> NADP(+) + isocitrate(3-)  (intracellular)
   Genes: Desca_1726
   KEGG R00267

15. 5,10-methylenetetrahydrofolate:NADP+ oxidoreductase, EC 1.5.1.5
   (6R)-5,10-methylenetetrahydrofolate + NADP(+) <=> (6R)-5,10-methenyltetrahydrofolate + NADPH  (intracellular)
   Genes: Desca_2108 or MetaCyc_GHXC_2183_MONOMER
   KEGG R01220

16. 5,10-Methenyltetrahydrofolate 5-hydrolase (decyclizing), EC 3.5.4.9, 6.3.4.3
   H2O + (6R)-5,10-methenyltetrahydrofolate <=> H(+) + 10-formyltetrahydrofolate(2-)  (intracellular)
   Genes: Desca_2108 or MetaCyc_GHXC_2183_MONOMER
   KEGG R01655

17. Formate:tetrahydrofolate ligase (ADP-forming), EC 3.5.4.9, 6.3.4.3
   ATP + formate + (6S)-5,6,7,8-tetrahydrofolate <=> 10-formyltetrahydrofolate(2-) + ADP + phosphate  (intracellular)
   Genes: Desca_1380 or Desca_1753 or Desca_1754 or MetaCyc_GHXC_1438_MONOMER
   KEGG R00943

18. formate:NADP+ oxidoreductase, EC 1.2.1.2, 1.2.1.43
   formate + NADP(+) <=> CO(2) + NADPH  (intracellular)
   Genes: Desca_1018 or Desca_2060 or MetaCyc_GHXC_1071_MONOMER
   KEGG R00134

19. carbon-monoxide,water:ferredoxin oxidoreductase, EC 1.2.7.4
   CO(2) + reduced ferredoxin <=> oxidized ferredoxin + H2O + carbon monoxide(1+)  (intracellular)
   Genes: Desca_0349 or Desca_1148 or Desca_1990
   KEGG R07157

20. ATP:pyruvate,phosphate phosphotransferase, EC 2.7.9.1
   pyruvate + ATP + phosphate <=> H(+) + diphosphate(3-) + AMP + phosphoenolpyruvate  (intracellular)
   Genes: Desca_1858 or MetaCyc_GHXC_1927_MONOMER
   KEGG R00206

21. ATP:pyruvate,water phosphotransferase, EC 2.7.9.2
   H2O + pyruvate + ATP <=> 2 H(+) + AMP + phosphoenolpyruvate + phosphate  (intracellular)
   Genes: Desca_0123 or Desca_1696
   KEGG R00199

22. citrate hydro-lyase (cis-aconitate-forming), EC 4.2.1.3, 4.2.1.4
   H2O + cis-aconitate(3-) <=> citrate  (intracellular)
   KEGG R01325

23. (S)-3-Hydroxybutanoyl-CoA hydro-lyase, EC 4.2.1.-, 4.2.1.116, 4.2.1.17, 4.2.1.55
   H2O + crotonoyl-CoA(4-) <=> (S)-3-hydroxybutanoyl-CoA(4-)  (intracellular)
   KEGG R03026

Genes: Desca_0484, MetaCyc_GHXC_518_MONOMER, Desca_0033, Desca_0034, Desca_0035, Desca_0036, Desca_1321, Desca_1322, Desca_1323, Desca_1324, Desca_2082, Desca_2083, Desca_2084, Desca_2085, Desca_0146, Desca_0393, Desca_1331, Desca_1332, Desca_1391, Desca_1392, MetaCyc_GHXC_1449_MONOMER, MetaCyc_GHXC_1450_MONOMER, Desca_1386, Desca_1058, MetaCyc_GHXC_1114_MONOMER, Desca_1059, MetaCyc_GHXC_1115_MONOMER, Desca_1858, MetaCyc_GHXC_1927_MONOMER, Desca_1698, Desca_1699, Desca_2116, Desca_1387, Desca_1388, Desca_1389, Desca_1582, MetaCyc_GHXC_1647_MONOMER, Desca_2108, MetaCyc_GHXC_2183_MONOMER, Desca_1380, Desca_1753, Desca_1754, MetaCyc_GHXC_1438_MONOMER, Desca_0349, Desca_1148, Desca_1990, Desca_0770, Desca_0771, MetaCyc_GHXC_48_MONOMER, MetaCyc_GHXC_2157_MONOMER, Desca_2117, MetaCyc_GHXC_2191_MONOMER, MetaCyc_GHXC_2192_MONOMER, Desca_0123, Desca_1696, Desca_1726, Desca_1018, Desca_2060, MetaCyc_GHXC_1071_MONOMER